# Glycerol Metabolism (SMP0442618)

Organism: Odoribacter laneus YIT 12061
Category: Metabolite Pathway / Metabolic
Propagated by homology from SMP0000931

## Description
Glycerol metabolism starts with glycerol is introduced into the cytoplasm through a glycerol channel GlpF Glycerol is then phosphorylated through an ATP mediated glycerol kinase resulting in a Glycerol 3-phosphate. This compound can also be obtained through a glycerophosphodiester reacting with water through a glycerophosphoryl diester phosphodiesterase or it can also be introduced into the cytoplasm through a glycerol-3-phosphate:phosphate antiporter. Glycerol 3-phosphate is then metabolized into a dihydroxyacetone phosphate in both aerobic or anaerobic conditions. In anaerobic conditions the metabolism is done through the reaction of glycerol 3-phosphate with a menaquinone mediated by a glycerol-3-phosphate dehydrogenase protein complex. In aerobic conditions, the metabolism is done through the reaction of glycerol 3-phosphate with ubiquinone mediated by a glycerol-3-phosphate dehydrogenase [NAD(P]+]. Dihydroxyacetone phosphate is then introduced into the fructose metabolism by turning a dihydroxyacetone into an isomer through a triosephosphate isomerase resulting in a D-glyceraldehyde 3-phosphate which in turn reacts with a phosphate through a NAD dependent Glyceraldehyde 3-phosphate dehydrogenase resulting in a glyceric acid 1,3-biphosphate. This compound is desphosphorylated by a phosphoglycerate kinase resulting in a 3-phosphoglyceric acid.This compound in turn can either react with a 2,3-bisphosphoglycerate-independent phosphoglycerate mutase or a 2,3-bisphosphoglycerate-independent phosphoglycerate mutase resulting in a 2-phospho-D-glyceric acid. This compound interacts with an enolase resulting in a phosphoenolpyruvic acid and water. Phosphoenolpyruvic acid can react either through a AMP driven phosphoenoylpyruvate synthase or a ADP driven pyruvate kinase protein complex resulting in a pyruvic acid. Pyruvic acid reacts with CoA through a NAD driven pyruvate dehydrogenase complex resulting in a carbon dioxide and a Acetyl-CoA which gets incorporated into the TCA cycle pathway.